A KEGG organism pathway
Organism: Corynebacterium pseudotuberculosis 48252 (Prokaryotes > Bacteria > Actinomycetota > Corynebacterium)
Projected from a reference pathway through KEGG orthologs, so not all of it need apply to this organism.

[Reaction sequence 1]
1. Phosphoenolpyruvate + D-Erythrose 4-phosphate => 2-Dehydro-3-deoxy-D-arabino-heptonate 7-phosphate. Phosphoenolpyruvate + D-Erythrose 4-phosphate + H2O <=> 2-Dehydro-3-deoxy-D-arabino-heptonate 7-phosphate + Orthophosphate (R01826, EC 2.5.1.54). Catalysed by 3-deoxy-7-phosphoheptulonate synthase: CPTA_01998.
2. 2-Dehydro-3-deoxy-D-arabino-heptonate 7-phosphate => 3-Dehydroquinate. 2-Dehydro-3-deoxy-D-arabino-heptonate 7-phosphate <=> 3-Dehydroquinate + Orthophosphate (R03083, EC 4.2.3.4). Catalysed by 3-dehydroquinate synthase: CPTA_01714.
3. 3-Dehydroquinate <=> 3-Dehydroshikimate. 3-Dehydroquinate <=> 3-Dehydroshikimate + H2O (R03084, EC 4.2.1.10). Catalysed by 3-dehydroquinate dehydratase II: CPTA_01713.
4. 3-Dehydroshikimate <=> Shikimate. Shikimate + NADP+ <=> 3-Dehydroshikimate + NADPH + H+ (R02413, EC 1.1.1.25). Catalysed by shikimate dehydrogenase: CPTA_01356.
5. Shikimate => Shikimate 3-phosphate. ATP + Shikimate <=> ADP + Shikimate 3-phosphate (R02412, EC 2.7.1.71). Catalysed by shikimate kinase: CPTA_01715.
6. Shikimate 3-phosphate <=> 5-O-(1-Carboxyvinyl)-3-phosphoshikimate. Phosphoenolpyruvate + Shikimate 3-phosphate <=> Orthophosphate + 5-O-(1-Carboxyvinyl)-3-phosphoshikimate (R03460, EC 2.5.1.19). Catalysed by 3-phosphoshikimate 1-carboxyvinyltransferase: CPTA_01077.
7. 5-O-(1-Carboxyvinyl)-3-phosphoshikimate => Chorismate. 5-O-(1-Carboxyvinyl)-3-phosphoshikimate <=> Chorismate + Orthophosphate (R01714, EC 4.2.3.5). Catalysed by chorismate synthase: CPTA_01716.

[Reaction sequence 2]
1. Chorismate => Anthranilate. Chorismate + Ammonia <=> Anthranilate + Pyruvate + H2O (R00985, EC 4.1.3.27). Catalysed by anthranilate synthase component I: CPTA_00494; anthranilate synthase component II: CPTA_00495. Alternatively: Chorismate + L-Glutamine <=> Anthranilate + Pyruvate + L-Glutamate (R00986, EC 4.1.3.27). Catalysed by anthranilate synthase component I: CPTA_00494; anthranilate synthase component II: CPTA_00495.
2. Anthranilate <=> N-(5-Phospho-D-ribosyl)anthranilate. N-(5-Phospho-D-ribosyl)anthranilate + Diphosphate <=> Anthranilate + 5-Phospho-alpha-D-ribose 1-diphosphate (R01073, EC 2.4.2.18). Catalysed by anthranilate phosphoribosyltransferase: CPTA_00496.
3. N-(5-Phospho-D-ribosyl)anthranilate <=> 1-(2-Carboxyphenylamino)-1-deoxy-D-ribulose 5-phosphate (R03509, EC 5.3.1.24). Catalysed by indole-3-glycerol phosphate synthase / phosphoribosylanthranilate isomerase: CPTA_00497; phosphoribosyl isomerase A: CPTA_01939.
4. 1-(2-Carboxyphenylamino)-1-deoxy-D-ribulose 5-phosphate <=> Indoleglycerol phosphate. 1-(2-Carboxyphenylamino)-1-deoxy-D-ribulose 5-phosphate <=> Indoleglycerol phosphate + CO2 + H2O (R03508, EC 4.1.1.48). Catalysed by indole-3-glycerol phosphate synthase: CPTA_01933; indole-3-glycerol phosphate synthase / phosphoribosylanthranilate isomerase: CPTA_00497.
5. Indoleglycerol phosphate <=> L-Tryptophan. L-Serine + Indoleglycerol phosphate <=> L-Tryptophan + D-Glyceraldehyde 3-phosphate + H2O (R02722, EC 4.2.1.20). Catalysed by tryptophan synthase alpha chain: CPTA_00500; tryptophan synthase beta chain: CPTA_00499.

[Reaction sequence 3]
1. Chorismate <=> Prephenate (R01715, EC 5.4.99.5). Catalysed by chorismate mutase: CPTA_01192.
2. Prephenate => Phenylpyruvate. Prephenate <=> Phenylpyruvate + H2O + CO2 (R01373, EC 4.2.1.51). Catalysed by prephenate dehydratase: CPTA_00379.
3. Phenylpyruvate <=> L-Phenylalanine. L-Phenylalanine + 2-Oxoglutarate <=> Phenylpyruvate + L-Glutamate (R00694, EC 2.6.1.9). Catalysed by histidinol-phosphate aminotransferase: CPTA_00649, CPTA_01945, CPTA_02085.

[Reaction sequence 4]
1. Chorismate <=> Prephenate. Reaction R01715 (CPTA_01192), as in step 1 of reaction sequence 3.
2. Prephenate <=> 3-(4-Hydroxyphenyl)pyruvate. Prephenate + NAD+ <=> 3-(4-Hydroxyphenyl)pyruvate + CO2 + NADH + H+ (R01728, EC 1.3.1.12). Catalysed by prephenate dehydrogenase: CPTA_00660.
3. 3-(4-Hydroxyphenyl)pyruvate <=> L-Tyrosine. L-Tyrosine + 2-Oxoglutarate <=> 3-(4-Hydroxyphenyl)pyruvate + L-Glutamate (R00734, EC 2.6.1.9). Catalysed by histidinol-phosphate aminotransferase: CPTA_00649, CPTA_01945, CPTA_02085.

[Further reactions]
  L-Arogenate => L-Phenylalanine. L-Arogenate <=> L-Phenylalanine + H2O + CO2 (R00691, EC 4.2.1.51). Catalysed by prephenate dehydratase: CPTA_00379.
  Indoleglycerol phosphate <=> Indole. Indoleglycerol phosphate <=> Indole + D-Glyceraldehyde 3-phosphate (R02340, EC 4.2.1.20). Catalysed by tryptophan synthase alpha chain: CPTA_00500; tryptophan synthase beta chain: CPTA_00499.
  Indole => L-Tryptophan. L-Serine + Indole <=> L-Tryptophan + H2O (R00674, EC 4.2.1.20). Catalysed by tryptophan synthase alpha chain: CPTA_00500; tryptophan synthase beta chain: CPTA_00499.

Name of this pathway: Phenylalanine, tyrosine and tryptophan biosynthesis - Corynebacterium pseudotuberculosis 48252
KEGG pathway cpse00400
Class: Metabolism > Amino acid metabolism

[Modules complete in this genome]
  Shikimate pathway, phosphoenolpyruvate + erythrose-4P => chorismate (M00022)
  Tryptophan biosynthesis, chorismate => tryptophan (M00023)
